filtered-Reactions.tbl (DriesClose/Validation-PaRMMoSaHN): 5'-deoxyadenosine degradation II
Organism: an organism or community that the file does not name
3 reactions and 1 gene.

1. S-Adenosyl-L-homocysteine homocysteinylribohydrolase, EC 3.2.2.9
   H2O + S-Adenosyl-homocysteine ⇌ Adenine + S-Ribosylhomocysteine  (cytosol)
   Genes: KDHFCO_10710

2. Methylthioadenosine methylthioribohydrolase, EC 3.2.2.9, 3.2.2.16
   H2O + 5-Methylthioadenosine ⇌ Adenine + 5-Methylthio-D-ribose  (cytosol)
   Genes: KDHFCO_10710

3. 5'-deoxyadenosine nuclosidase, EC 3.2.2.9
   H2O + 5'-Deoxyadenosine ⇌ Adenine + 5'-deoxyribose  (cytosol)
   Genes: KDHFCO_10710